One subsystem of AGORA2 Staphylococcus epidermidis SK135, a genome-scale metabolic model of Staphylococcus epidermidis SK135, version 2.01: 10 reactions and 17 genes.

1. 2-Hydroxybutyrate:NAD+ Oxidoreductase, EC 1.1.1.27
   2-Hydroxybutyrate + NAD+ <-> 2-Oxobutanoate + H+ + NADH  (cytosol)
   Genes: EQW00_RS01975 [WP_001830650.1] or HMPREF0797_RS00095

2. 2-Oxobutanoate formate lyase, EC 2.3.1.54
   2-Oxobutanoate + CoA -> Formate + Propanoyl-CoA  (cytosol)
   Genes: HMPREF0797_RS00925

3. Phosphate acetyltransferase, EC 2.3.1.8
   phosphate + Propanoyl-CoA -> CoA + Propanoyl phosphate  (cytosol)
   Genes: HMPREF0797_RS09300 or pta [WP_001832032.1]

4. Propionate kinase, EC 2.7.2.1
   ADP + Propanoyl phosphate <-> ATP + Propionate  (cytosol)
   Genes: HMPREF0797_RS04875 or EQW00_RS05755 [WP_001830869.1]

5. S 2 Methyl 3 oxopropanoyl CoA pyruvate carboxyltransferase
   (S)-methylmalonyl-CoA(5-) + Pyruvate <-> Oxaloacetate + Propanoyl-CoA  (cytosol)
   Genes: HMPREF0797_RS02485 or EQW00_RS08240 [WP_001830068.1]

6. Malonyl CoA pyruvate carboxytransferase
   Malonyl-CoA + Pyruvate <-> Acetyl-CoA + Oxaloacetate  (cytosol)
   Genes: HMPREF0797_RS02485 or EQW00_RS08240 [WP_001830068.1]

7. Acetoacetyl Coenzyme A:Acetate Coa-Transferase, EC 6.2.1.16
   Acetoacetate + ATP + CoA -> Acetoacetyl-CoA + AMP + Diphosphate  (cytosol)
   Genes: (EQW00_RS10915 [WP_002438725.1] or HMPREF0797_RS09225 or HMPREF0797_RS00785) and unknown gene

8. ATP:branched-chain-fatty-acid 1-phosphotransferase
   ATP + H+ + Isobutyrate, 2-Methylpropanoate <-> 2-Methylpropanoyl phosphate + ADP  (cytosol)
   Genes: WP_002456198.1 or WP_002439622.1

9. (S)-Methylmalonyl-CoA hydrolase
   H2O + (S)-methylmalonyl-CoA(5-) <-> Methylmalonate + CoA + H+  (cytosol)
   Genes: HMPREF0797_RS10890

10. 3-Oxopropanoate:NADP+ oxidoreductase (decarboxylating, CoA-acetylating)
   CoA + 3-oxopropanoate + NADP+ <-> H+ + Malonyl-CoA + NADPH  (cytosol)
   Genes: HMPREF0797_RS03435 or WP_002439689.1

Subsystem: Propanoate metabolism